2-Oxocarboxylic acid metabolism - Methanofollis formosanus
KEGG pathway mfk01210
Organism: Methanofollis formosanus (Prokaryotes > Archaea > Methanobacteriota > Methanofollis)
Projected from a reference pathway through KEGG orthologs, so not all of it need apply to this organism.
Only part of this genome's gene assignments is listed here.
Class: Pathway map

2-Oxocarboxylic acids, also called 2-oxo acids and alpha-keto acids, are the most elementary set of metabolites that includes pyruvate (2-oxopropanoate), 2-oxobutanoate, oxaloacetate (2-oxosuccinate) and 2-oxoglutarate. This diagram illustrates the architecture of chain extension and modification reaction modules for 2-oxocarboxylic acids. The chain extension module RM001 is a tricarboxylic pathway where acetyl-CoA derived carbon is used to extend the chain length by one. The chain modification modules RM002 (including RM032) and RM033, together with a reductive amination step (RC00006 or RC00036), generate basic and branched-chain amino acids, respectively. The modification module RM030 is used in the biosynthesis of glucosinolates, a class of plant secondary metabolites, for conversion to oxime followed by addition of thio-glucose moiety. Furthermore, the chain extension from 2-oxoadipate to 2-oxosuberate is followed by coenzyme B biosynthesis in methonogenic archaea.

[2-Oxocarboxylic acid chain extension, 2-oxoglutarate => 2-oxoadipate => 2-oxopimelate => 2-oxosuberate (module M00608, complete in this genome)]
1. 2-Oxoglutarate + Acetyl-CoA => (R)-2-Hydroxybutane-1,2,4-tricarboxylate. Acetyl-CoA + H2O + 2-Oxoglutarate <=> (R)-2-Hydroxybutane-1,2,4-tricarboxylate + CoA (R00271, EC 2.3.3.14). Catalysed by methanogen homocitrate synthase: aksA (E2N92_06115).
2. (R)-2-Hydroxybutane-1,2,4-tricarboxylate => (Z)-But-1-ene-1,2,4-tricarboxylate. (R)-2-Hydroxybutane-1,2,4-tricarboxylate <=> (Z)-But-1-ene-1,2,4-tricarboxylate + H2O (R03444, EC 4.2.1.114). Catalysed by methanogen homoaconitase large subunit: E2N92_06110; methanogen homoaconitase small subunit: E2N92_06105.
3. (Z)-But-1-ene-1,2,4-tricarboxylate => Homoisocitrate. Homoisocitrate <=> (Z)-But-1-ene-1,2,4-tricarboxylate + H2O (R04371, EC 4.2.1.114). Catalysed by methanogen homoaconitase large subunit: E2N92_06110; methanogen homoaconitase small subunit: E2N92_06105.
- Alternative to steps 2-3: (R)-2-Hydroxybutane-1,2,4-tricarboxylate <=> Homoisocitrate (R09720, EC 4.2.1.114). Catalysed by methanogen homoaconitase large subunit: E2N92_06110; methanogen homoaconitase small subunit: E2N92_06105.
4. Homoisocitrate => 2-Oxoadipate. Homoisocitrate + NAD+ <=> 2-Oxoadipate + CO2 + NADH + H+ (R01934, EC 1.1.1.87). Catalysed by methanogen homoisocitrate dehydrogenase: E2N92_06095.
5. 2-Oxoadipate + Acetyl-CoA => (R)-(Homo)2-citrate. 2-Oxoadipate + Acetyl-CoA + H2O <=> (R)-(Homo)2-citrate + CoA (R08331, EC 2.3.3.-). Catalysed by methanogen homocitrate synthase: aksA.
6. (R)-(Homo)2-citrate => cis-(Homo)2-aconitate. (R)-(Homo)2-citrate <=> cis-(Homo)2-aconitate + H2O (R10392, EC 4.2.1.114). Catalysed by methanogen homoaconitase large subunit: E2N92_06110; methanogen homoaconitase small subunit: E2N92_06105.
7. cis-(Homo)2-aconitate => (-)-threo-Iso(homo)2-citrate. cis-(Homo)2-aconitate + H2O <=> (-)-threo-Iso(homo)2-citrate (R10393, EC 4.2.1.114). Catalysed by methanogen homoaconitase large subunit: E2N92_06110; methanogen homoaconitase small subunit: E2N92_06105.
- Alternative to steps 6-7: (R)-(Homo)2-citrate <=> (-)-threo-Iso(homo)2-citrate (R10391, EC 4.2.1.114). Catalysed by methanogen homoaconitase large subunit: E2N92_06110; methanogen homoaconitase small subunit: E2N92_06105.
8. (-)-threo-Iso(homo)2-citrate => 2-Oxopimelate. (-)-threo-Iso(homo)2-citrate + NAD+ <=> 2-Oxopimelate + CO2 + NADH + H+ (R08214, EC 1.1.1.-). Catalysed by methanogen homoisocitrate dehydrogenase: E2N92_06095.
9. 2-Oxopimelate + Acetyl-CoA => (R)-(Homo)3-citrate. 2-Oxopimelate + Acetyl-CoA + H2O <=> (R)-(Homo)3-citrate + CoA (R08332, EC 2.3.3.-). Catalysed by methanogen homocitrate synthase: aksA.
10. (R)-(Homo)3-citrate => cis-(Homo)3-aconitate. (R)-(Homo)3-citrate <=> cis-(Homo)3-aconitate + H2O (R10395, EC 4.2.1.114). Catalysed by methanogen homoaconitase large subunit: E2N92_06110; methanogen homoaconitase small subunit: E2N92_06105.
11. cis-(Homo)3-aconitate => (-)-threo-Iso(homo)3-citrate. cis-(Homo)3-aconitate + H2O <=> (-)-threo-Iso(homo)3-citrate (R10396, EC 4.2.1.114). Catalysed by methanogen homoaconitase large subunit: E2N92_06110; methanogen homoaconitase small subunit: E2N92_06105.
- Alternative to steps 10-11: (R)-(Homo)3-citrate <=> (-)-threo-Iso(homo)3-citrate (R10394, EC 4.2.1.114). Catalysed by methanogen homoaconitase large subunit: E2N92_06110; methanogen homoaconitase small subunit: E2N92_06105.
12. (-)-threo-Iso(homo)3-citrate => 2-Oxosuberate. (-)-threo-Iso(homo)3-citrate + NAD+ <=> 2-Oxosuberate + CO2 + NADH + H+ (R08215, EC 1.1.1.-). Catalysed by methanogen homoisocitrate dehydrogenase: E2N92_06095.

[Valine/isoleucine biosynthesis, pyruvate => valine / 2-oxobutanoate => isoleucine (module M00019, complete in this genome)]
1. Pyruvate => (S)-2-Acetolactate. (S)-2-Acetolactate + CO2 <=> 2 Pyruvate (R00226, EC 2.2.1.6). Catalysed by acetolactate synthase I/II/III large subunit: ilvB (E2N92_00175), E2N92_02185; acetolactate synthase I/III small subunit: ilvN (E2N92_00180).
2. (S)-2-Acetolactate <=> 3-Hydroxy-3-methyl-2-oxobutanoic acid (R05071, EC 1.1.1.86). Catalysed by ketol-acid reductoisomerase: ilvC (E2N92_08375).
3. 3-Hydroxy-3-methyl-2-oxobutanoic acid => (R)-2,3-Dihydroxy-3-methylbutanoate. (R)-2,3-Dihydroxy-3-methylbutanoate + NADP+ <=> 3-Hydroxy-3-methyl-2-oxobutanoic acid + NADPH + H+ (R04440, EC 1.1.1.86). Catalysed by ketol-acid reductoisomerase: ilvC.
- Alternative to steps 2-3: (S)-2-Acetolactate => (R)-2,3-Dihydroxy-3-methylbutanoate. (R)-2,3-Dihydroxy-3-methylbutanoate + NADP+ <=> (S)-2-Acetolactate + NADPH + H+ (R04439, EC 1.1.1.86). Catalysed by ketol-acid reductoisomerase: ilvC.
4. (R)-2,3-Dihydroxy-3-methylbutanoate => 3-Methyl-2-oxobutanoic acid. (R)-2,3-Dihydroxy-3-methylbutanoate <=> 3-Methyl-2-oxobutanoic acid + H2O (R04441, EC 4.2.1.9). Catalysed by dihydroxy-acid dehydratase: ilvD (E2N92_02270).
5. 3-Methyl-2-oxobutanoic acid <=> L-Valine. L-Valine + 2-Oxoglutarate <=> 3-Methyl-2-oxobutanoic acid + L-Glutamate (R01214, EC 2.6.1.42). Catalysed by branched-chain amino acid aminotransferase: ilvE (E2N92_04040).
6. New starting compound: 2-Oxobutanoate => (S)-2-Aceto-2-hydroxybutanoate. Pyruvate + 2-Oxobutanoate <=> (S)-2-Aceto-2-hydroxybutanoate + CO2 (R08648, EC 2.2.1.6). Catalysed by acetolactate synthase I/II/III large subunit: ilvB, E2N92_02185; acetolactate synthase I/III small subunit: ilvN.
7. (S)-2-Aceto-2-hydroxybutanoate <=> (R)-3-Hydroxy-3-methyl-2-oxopentanoate (R05069, EC 1.1.1.86). Catalysed by ketol-acid reductoisomerase: ilvC.
8. (R)-3-Hydroxy-3-methyl-2-oxopentanoate => (R)-2,3-Dihydroxy-3-methylpentanoate. (R)-2,3-Dihydroxy-3-methylpentanoate + NADP+ <=> (R)-3-Hydroxy-3-methyl-2-oxopentanoate + NADPH + H+ (R05068, EC 1.1.1.86). Catalysed by ketol-acid reductoisomerase: ilvC.
9. (R)-2,3-Dihydroxy-3-methylpentanoate => (S)-3-Methyl-2-oxopentanoic acid. (R)-2,3-Dihydroxy-3-methylpentanoate <=> (S)-3-Methyl-2-oxopentanoic acid + H2O (R05070, EC 4.2.1.9). Catalysed by dihydroxy-acid dehydratase: ilvD.
10. (S)-3-Methyl-2-oxopentanoic acid <=> L-Isoleucine. L-Isoleucine + 2-Oxoglutarate <=> (S)-3-Methyl-2-oxopentanoic acid + L-Glutamate (R02199, EC 2.6.1.42). Catalysed by branched-chain amino acid aminotransferase: ilvE.

[Ornithine biosynthesis, glutamate => ornithine (module M00028, complete in this genome)]
1. L-Glutamate => N-Acetyl-L-glutamate. Acetyl-CoA + L-Glutamate <=> CoA + N-Acetyl-L-glutamate (R00259, EC 2.3.1.1). Catalysed by glutamate N-acetyltransferase / amino-acid N-acetyltransferase: argJ (E2N92_07510).
2. N-Acetyl-L-glutamate => N-Acetyl-L-glutamate 5-phosphate. ATP + N-Acetyl-L-glutamate <=> ADP + N-Acetyl-L-glutamate 5-phosphate (R02649, EC 2.7.2.8). Catalysed by acetylglutamate kinase: argB (E2N92_07505).
3. N-Acetyl-L-glutamate 5-phosphate => N-Acetyl-L-glutamate 5-semialdehyde. N-Acetyl-L-glutamate 5-semialdehyde + Orthophosphate + NADP+ <=> N-Acetyl-L-glutamate 5-phosphate + NADPH + H+ (R03443, EC 1.2.1.38). Catalysed by N-acetyl-gamma-glutamyl-phosphate reductase: E2N92_07520.
4. N-Acetyl-L-glutamate 5-semialdehyde => N-Acetylornithine. N-Acetylornithine + 2-Oxoglutarate <=> N-Acetyl-L-glutamate 5-semialdehyde + L-Glutamate (R02283, EC 2.6.1.11). Catalysed by acetylornithine/N-succinyldiaminopimelate aminotransferase: E2N92_03390.
5. N-Acetylornithine => L-Ornithine. N-Acetylornithine + L-Glutamate <=> L-Ornithine + N-Acetyl-L-glutamate (R02282, EC 2.3.1.35). Catalysed by glutamate N-acetyltransferase / amino-acid N-acetyltransferase: argJ.

[Isoleucine biosynthesis, pyruvate => 2-oxobutanoate (module M00535, complete in this genome)]
1. Pyruvate => (R)-2-Methylmalate. Acetyl-CoA + Pyruvate + H2O <=> (R)-2-Methylmalate + CoA (R07399, EC 2.3.3.21). Catalysed by (R)-citramalate synthase: E2N92_00170.
2. (R)-2-Methylmalate => 2-Methylmaleate. (R)-2-Methylmalate <=> 2-Methylmaleate + H2O (R03896, EC 4.2.1.35). Catalysed by 3-isopropylmalate/(R)-2-methylmalate dehydratase large subunit: E2N92_03080; 3-isopropylmalate/(R)-2-methylmalate dehydratase small subunit: E2N92_03085.
3. 2-Methylmaleate => D-erythro-3-Methylmalate. 2-Methylmaleate + H2O <=> D-erythro-3-Methylmalate (R03898, EC 4.2.1.35). Catalysed by 3-isopropylmalate/(R)-2-methylmalate dehydratase large subunit: E2N92_03080; 3-isopropylmalate/(R)-2-methylmalate dehydratase small subunit: E2N92_03085.
4. D-erythro-3-Methylmalate => 2-Oxobutanoate. 2-Oxobutanoate + CO2 + NADH + H+ <=> D-erythro-3-Methylmalate + NAD+ (R00994, EC 1.1.1.85). Catalysed by 3-isopropylmalate dehydrogenase: E2N92_03090.

[Leucine biosynthesis, 2-oxoisovalerate => 2-oxoisocaproate (module M00432, complete in this genome)]
1. 3-Methyl-2-oxobutanoic acid + Acetyl-CoA => alpha-Isopropylmalate. alpha-Isopropylmalate + CoA <=> Acetyl-CoA + 3-Methyl-2-oxobutanoic acid + H2O (R01213, EC 2.3.3.13). Catalysed by 2-isopropylmalate synthase: E2N92_10405.
2. alpha-Isopropylmalate => (2R,3S)-3-Isopropylmalate. alpha-Isopropylmalate <=> 2-Isopropylmaleate + H2O (R03968, EC 4.2.1.33). Catalysed by 3-isopropylmalate/(R)-2-methylmalate dehydratase large subunit: E2N92_03080; 3-isopropylmalate/(R)-2-methylmalate dehydratase small subunit: E2N92_03085. Then: (2R,3S)-3-Isopropylmalate <=> 2-Isopropylmaleate + H2O (R04001, EC 4.2.1.33). Catalysed by 3-isopropylmalate/(R)-2-methylmalate dehydratase large subunit: E2N92_03080; 3-isopropylmalate/(R)-2-methylmalate dehydratase small subunit: E2N92_03085.
3. (2R,3S)-3-Isopropylmalate => 4-Methyl-2-oxopentanoate. (2R,3S)-3-Isopropylmalate + NAD+ <=> (2S)-2-Isopropyl-3-oxosuccinate + NADH + H+ (R04426, EC 1.1.1.85). Catalysed by 3-isopropylmalate dehydrogenase: E2N92_03090. Then: 4-Methyl-2-oxopentanoate + CO2 <=> (2S)-2-Isopropyl-3-oxosuccinate (R01652). Non-enzymatic.

[Further reactions]
- L-Aspartate => 4-Phospho-L-aspartate. ATP + L-Aspartate <=> ADP + 4-Phospho-L-aspartate (R00480, EC 2.7.2.4). Catalysed by aspartate kinase: E2N92_08995.
- 4-Phospho-L-aspartate => L-Aspartate 4-semialdehyde. L-Aspartate 4-semialdehyde + Orthophosphate + NADP+ <=> 4-Phospho-L-aspartate + NADPH + H+ (R02291, EC 1.2.1.11). Catalysed by aspartate-semialdehyde dehydrogenase: asd (E2N92_02430).
- Links 2-Oxoglutarate + L-Phenylalanine and L-Glutamate + Phenylpyruvate. L-Phenylalanine + 2-Oxoglutarate <=> Phenylpyruvate + L-Glutamate (R00694, EC 2.6.1.1). Catalysed by aspartate aminotransferase: E2N92_01355, E2N92_02190, E2N92_07800.
- Links 2-Oxoglutarate + L-Tyrosine and L-Glutamate + 3-(4-Hydroxyphenyl)pyruvate. L-Tyrosine + 2-Oxoglutarate <=> 3-(4-Hydroxyphenyl)pyruvate + L-Glutamate (R00734, EC 2.6.1.1). Catalysed by aspartate aminotransferase: E2N92_01355, E2N92_02190, E2N92_07800.
- 2-Oxoglutarate => Succinyl-CoA. 2 Reduced ferredoxin + Succinyl-CoA + CO2 + 2 H+ <=> 2 Oxidized ferredoxin + 2-Oxoglutarate + CoA (R01197, EC 1.2.7.11, 1.2.7.3). Catalysed by 2-oxoglutarate/2-oxoacid ferredoxin oxidoreductase subunit alpha: E2N92_04660, E2N92_12000; 2-oxoglutarate/2-oxoacid ferredoxin oxidoreductase subunit beta: E2N92_04665, E2N92_11995; 2-oxoglutarate ferredoxin oxidoreductase subunit delta: E2N92_12005; 2-oxoglutarate ferredoxin oxidoreductase subunit gamma: E2N92_11990.
- 2-Oxoglutarate => Succinyl-CoA. 2-Oxoglutarate + CoA + NAD+ <=> Succinyl-CoA + CO2 + NADH + H+ (R08549, EC 1.2.1.105). Catalysed by dihydrolipoyl dehydrogenase: E2N92_09335.
- Homoisocitrate => Oxaloglutarate. Homoisocitrate + NAD+ <=> Oxaloglutarate + NADH + H+ (R04862, EC 1.1.1.87). Catalysed by methanogen homoisocitrate dehydrogenase: E2N92_06095.
- Oxaloglutarate => 2-Oxoadipate. Oxaloglutarate <=> 2-Oxoadipate + CO2 (R01936, EC 1.1.1.87). Catalysed by methanogen homoisocitrate dehydrogenase: E2N92_06095.
- 2-Oxoadipate => Glutaryl-CoA. 2-Oxoadipate + CoA + NAD+ <=> Glutaryl-CoA + CO2 + NADH + H+ (R01933, EC 1.2.1.-). Catalysed by dihydrolipoyl dehydrogenase: E2N92_09335.
- 2-Oxoadipate <=> L-2-Aminoadipate. L-2-Aminoadipate + 2-Oxoglutarate <=> 2-Oxoadipate + L-Glutamate (R01939, EC 2.6.1.39). Catalysed by 2-aminoadipate transaminase: E2N92_08425.
- Pyruvate => Acetyl-CoA. Pyruvate + CoA + NAD+ <=> Acetyl-CoA + CO2 + NADH + H+ (R00209, EC 1.2.1.104). Catalysed by dihydrolipoyl dehydrogenase: E2N92_09335.
- Pyruvate => Acetyl-CoA. 2 Reduced ferredoxin + Acetyl-CoA + CO2 + 2 H+ <=> 2 Oxidized ferredoxin + Pyruvate + CoA (R01196, EC 1.2.7.1, 1.2.7.11). Catalysed by pyruvate ferredoxin oxidoreductase alpha subunit: porA (E2N92_07465), porA (E2N92_11120); pyruvate ferredoxin oxidoreductase beta subunit: E2N92_07460, E2N92_11125; pyruvate ferredoxin oxidoreductase delta subunit: E2N92_07475, E2N92_11115; pyruvate ferredoxin oxidoreductase gamma subunit: E2N92_11110; 2-oxoglutarate/2-oxoacid ferredoxin oxidoreductase subunit alpha: E2N92_04660, E2N92_12000; 2-oxoglutarate/2-oxoacid ferredoxin oxidoreductase subunit beta: E2N92_04665, E2N92_11995; 2-oxoisovalerate/pyruvate ferredoxin oxidoreductase gamma subunit: E2N92_07470.
- (S)-2-Acetolactate => (R)-Acetoin. (S)-2-Acetolactate <=> (R)-Acetoin + CO2 (R02948, EC 4.1.1.5). Catalysed by acetolactate decarboxylase: budA (E2N92_08185).
- 3-Methyl-2-oxobutanoic acid => 2-Methylpropanoyl-CoA. 3-Methyl-2-oxobutanoic acid + CoA + NAD+ <=> 2-Methylpropanoyl-CoA + CO2 + NADH + H+ (R01210, EC 1.2.1.25). Catalysed by dihydrolipoyl dehydrogenase: E2N92_09335.
- 3-Methyl-2-oxobutanoic acid => 2-Methylpropanoyl-CoA. 3-Methyl-2-oxobutanoic acid + CoA + 2 Oxidized ferredoxin <=> 2-Methylpropanoyl-CoA + CO2 + 2 Reduced ferredoxin + H+ (R07160, EC 1.2.7.7). Catalysed by 2-oxoisovalerate/pyruvate ferredoxin oxidoreductase gamma subunit: E2N92_07470.
- 2-Oxobutanoate => Propanoyl-CoA. 2 Oxidized ferredoxin + 2-Oxobutanoate + CoA <=> 2 Reduced ferredoxin + Propanoyl-CoA + CO2 + 2 H+ (R01199, EC 1.2.7.1). Catalysed by pyruvate ferredoxin oxidoreductase alpha subunit: porA; pyruvate ferredoxin oxidoreductase beta subunit: E2N92_07460, E2N92_11125; pyruvate ferredoxin oxidoreductase delta subunit: E2N92_07475, E2N92_11115; pyruvate ferredoxin oxidoreductase gamma subunit: E2N92_11110; 2-oxoisovalerate/pyruvate ferredoxin oxidoreductase gamma subunit: E2N92_07470.
- 2-Oxobutanoate <=> (S)-2-Aminobutanoate. (S)-2-Aminobutanoate + 2-Oxoglutarate <=> 2-Oxobutanoate + L-Glutamate (R10991, EC 2.6.1.42). Catalysed by branched-chain amino acid aminotransferase: ilvE.
- (S)-3-Methyl-2-oxopentanoic acid => (S)-2-Methylbutanoyl-CoA. (S)-3-Methyl-2-oxopentanoic acid + CoA + NAD+ <=> (S)-2-Methylbutanoyl-CoA + CO2 + NADH + H+ (R03171, EC 1.2.1.25). Catalysed by dihydrolipoyl dehydrogenase: E2N92_09335.
- (S)-3-Methyl-2-oxopentanoic acid => (S)-2-Methylbutanoyl-CoA. (S)-3-Methyl-2-oxopentanoic acid + CoA + 2 Oxidized ferredoxin <=> (S)-2-Methylbutanoyl-CoA + CO2 + 2 Reduced ferredoxin + H+ (R08567, EC 1.2.7.7). Catalysed by 2-oxoisovalerate/pyruvate ferredoxin oxidoreductase gamma subunit: E2N92_07470.
- Oxaloacetate <=> L-Aspartate. L-Aspartate + 2-Oxoglutarate <=> Oxaloacetate + L-Glutamate (R00355, EC 2.6.1.1). Catalysed by aspartate aminotransferase: E2N92_01355, E2N92_02190, E2N92_07800.
- alpha-Isopropylmalate => (2R,3S)-3-Isopropylmalate. (2R,3S)-3-Isopropylmalate <=> alpha-Isopropylmalate (R10170, EC 4.2.1.33). Catalysed by 3-isopropylmalate/(R)-2-methylmalate dehydratase large subunit: E2N92_03080; 3-isopropylmalate/(R)-2-methylmalate dehydratase small subunit: E2N92_03085.
- (2R,3S)-3-Isopropylmalate => 4-Methyl-2-oxopentanoate. (2R,3S)-3-Isopropylmalate + NAD+ <=> 4-Methyl-2-oxopentanoate + CO2 + NADH + H+ (R10052, EC 1.1.1.85). Catalysed by 3-isopropylmalate dehydrogenase: E2N92_03090.
- 4-Methyl-2-oxopentanoate <=> L-Leucine. L-Leucine + 2-Oxoglutarate <=> 4-Methyl-2-oxopentanoate + L-Glutamate (R01090, EC 2.6.1.42). Catalysed by branched-chain amino acid aminotransferase: ilvE.
- 4-Methyl-2-oxopentanoate => 3-Methylbutanoyl-CoA. 4-Methyl-2-oxopentanoate + CoA + NAD+ <=> 3-Methylbutanoyl-CoA + CO2 + NADH + H+ (R01651, EC 1.2.1.25). Catalysed by dihydrolipoyl dehydrogenase: E2N92_09335.
- 4-Methyl-2-oxopentanoate => 3-Methylbutanoyl-CoA. 4-Methyl-2-oxopentanoate + CoA + 2 Oxidized ferredoxin <=> 3-Methylbutanoyl-CoA + CO2 + 2 Reduced ferredoxin + H+ (R08566, EC 1.2.7.7). Catalysed by 2-oxoisovalerate/pyruvate ferredoxin oxidoreductase gamma subunit: E2N92_07470.
- L-Alanine <=> Pyruvate. L-Alanine + Glyoxylate <=> Pyruvate + Glycine (R00369, EC 2.6.1.-). Catalysed by 2-aminoadipate transaminase: E2N92_08425.
- 2-(2'-Methylthio)ethylmalic acid <=> 3-(2'-Methylthio)ethylmalic acid (R08620, EC 4.2.1.170). Catalysed by 3-isopropylmalate/(R)-2-methylmalate dehydratase large subunit: E2N92_03080.
- Links 2-Oxo-5-methylthiopentanoic acid and Homomethionine. 2-Oxo-5-methylthiopentanoic acid + L-Amino acid <=> Homomethionine + 2-Oxo acid (R08622, EC 2.6.1.-). Catalysed by branched-chain amino acid aminotransferase: ilvE.
- 2-(3'-Methylthio)propylmalic acid <=> 3-(3'-Methylthio)propylmalic acid (R08624, EC 4.2.1.170). Catalysed by 3-isopropylmalate/(R)-2-methylmalate dehydratase large subunit: E2N92_03080.
- Links 2-Oxo-6-methylthiohexanoic acid and Dihomomethionine. 2-Oxo-6-methylthiohexanoic acid + L-Amino acid <=> Dihomomethionine + 2-Oxo acid (R08626, EC 2.6.1.-). Catalysed by branched-chain amino acid aminotransferase: ilvE.
- 2-(4'-Methylthio)butylmalic acid <=> 3-(4'-Methylthio)butylmalic acid (R08628, EC 4.2.1.170). Catalysed by 3-isopropylmalate/(R)-2-methylmalate dehydratase large subunit: E2N92_03080.
- 2-(5'-Methylthio)pentylmalic acid <=> 3-(5'-Methylthio)pentylmalic acid (R08634, EC 4.2.1.170). Catalysed by 3-isopropylmalate/(R)-2-methylmalate dehydratase large subunit: E2N92_03080.
- 2-(6'-Methylthio)hexylmalic acid <=> 3-(6'-Methylthio)hexylmalic acid (R08641, EC 4.2.1.170). Catalysed by 3-isopropylmalate/(R)-2-methylmalate dehydratase large subunit: E2N92_03080.
- 2-(7'-Methylthio)heptylmalic acid <=> 3-(7'-Methylthio)heptylmalic acid (R08645, EC 4.2.1.170). Catalysed by 3-isopropylmalate/(R)-2-methylmalate dehydratase large subunit: E2N92_03080.

[Modules complete in this genome]
- Valine/isoleucine biosynthesis, pyruvate => valine / 2-oxobutanoate => isoleucine (M00019)
- Ornithine biosynthesis, glutamate => ornithine (M00028)
- Isoleucine biosynthesis, pyruvate => 2-oxobutanoate (M00535)
- 2-Oxocarboxylic acid chain extension, 2-oxoglutarate => 2-oxoadipate => 2-oxopimelate => 2-oxosuberate (M00608)
- Leucine biosynthesis, 2-oxoisovalerate => 2-oxoisocaproate (M00432)
- Pyruvate oxidation, pyruvate => acetyl-CoA (M00307)

[Related pathways]
- Citrate cycle (TCA cycle); Arginine biosynthesis; Alanine, aspartate and glutamate metabolism; Glycine, serine and threonine metabolism; Cysteine and methionine metabolism; Valine, leucine and isoleucine biosynthesis; Lysine biosynthesis; Lysine degradation; Pyruvate metabolism; Propanoate metabolism; Methane metabolism
